Vitamin A metabolism in Homo sapiens
Subsystem of blankName (saracardoso/Metabolic_Models), a genome-scale metabolic model of Homo sapiens. It holds 6 reactions and 7 genes.

1. Lecithin Retinol Acyltransferase
   PC-LD pool + retinol -> 2-lysolecithin pool + retinyl-ester  (cytosol)
   Genes: LRAT
   Evidence: PMID 14596594, 1503811, 15474300

2. Lecithin Retinol Acyltransferase (11-Cis), EC 1.14.14.1
   11-cis-retinol + PC-LD pool -> 2-lysolecithin pool + retinyl-ester  (cytosol)
   Evidence: PMID 1503811 Closed in the default model.

3. Lecithin Retinol Acyltransferase (9-Cis), EC 5.4.99.7
   9-cis-retinol + PC-LD pool -> 2-lysolecithin pool + Fatty Acid 9-Cis-Retinol  (cytosol)
   Evidence: PMID 1503811 Closed in the default model.

4. Retinol Dehydrogenase (9-Cis, NADPH), EC 1.1.1.105
   9-cis-retinol + NADP+ -> 9-cis-retinal + H+ + NADPH  (cytosol)
   Genes: RDH11 or RDH8 or RDH12 or RDH13 or SDR16C5 or RDH14
   Evidence: PMID 12226107, 12372410, 12435598, 1503811, 15258582, 15322982 Closed in the default model.

5. RE1906C, EC 2.5.1.18
   9-cis-retinal + H+ + NADPH + O2 -> 4-OH-retinal + H2O + NADP+  (cytosol)
   Evidence: PMID 9647871 Closed in the default model.

6. RE1905C, EC 2.5.1.18
   11-cis-retinal + H+ + NADPH + O2 -> 4-OH-9-cis-retinal + H2O + NADP+  (cytosol)
   Evidence: PMID 9647871 Closed in the default model.